A KEGG organism pathway
Organism: Amycolatopsis sp. DSM 110486 (Prokaryotes > Bacteria > Actinomycetota > Amycolatopsis)
Genes are placed on KEGG's reference pathway by orthology. The organism may not use every step.
Only part of this genome's gene assignments is listed here. (part 1 of 2)

## Reaction sequence 1 (genes listed for only part of it)
1) Pyruvate <=> (S)-2-Acetolactate. (S)-2-Acetolactate + CO2 <=> 2 Pyruvate (R00226, EC 2.2.1.6). Catalysed by acetolactate synthase I/II/III large subunit: K1T34_31305; acetolactate synthase I/III small subunit: ilvN (K1T34_27105).
2) (S)-2-Acetolactate <=> 3-Hydroxy-3-methyl-2-oxobutanoic acid (R05071, EC 1.1.1.86). Catalysed by ketol-acid reductoisomerase: ilvC (K1T34_27110).
3) 3-Hydroxy-3-methyl-2-oxobutanoic acid <=> (R)-2,3-Dihydroxy-3-methylbutanoate. (R)-2,3-Dihydroxy-3-methylbutanoate + NADP+ <=> 3-Hydroxy-3-methyl-2-oxobutanoic acid + NADPH + H+ (R04440, EC 1.1.1.86). Catalysed by ketol-acid reductoisomerase: ilvC.
  Alternative to steps 2-3: (S)-2-Acetolactate => (R)-2,3-Dihydroxy-3-methylbutanoate. (R)-2,3-Dihydroxy-3-methylbutanoate + NADP+ <=> (S)-2-Acetolactate + NADPH + H+ (R04439, EC 1.1.1.86). Catalysed by ketol-acid reductoisomerase: ilvC.
4) (R)-2,3-Dihydroxy-3-methylbutanoate <=> 3-Methyl-2-oxobutanoic acid. (R)-2,3-Dihydroxy-3-methylbutanoate <=> 3-Methyl-2-oxobutanoic acid + H2O (R04441, EC 4.2.1.9). Catalysed by dihydroxy-acid dehydratase: ilvD (K1T34_05510), ilvD (K1T34_27090).
5) 3-Methyl-2-oxobutanoic acid <=> L-Valine. Reaction R01214.
6) New starting compound: 2-Oxobutanoate <=> (S)-2-Aceto-2-hydroxybutanoate. Pyruvate + 2-Oxobutanoate <=> (S)-2-Aceto-2-hydroxybutanoate + CO2 (R08648, EC 2.2.1.6). Catalysed by acetolactate synthase I/II/III large subunit: K1T34_31305; acetolactate synthase I/III small subunit: ilvN.
7) (S)-2-Aceto-2-hydroxybutanoate <=> (R)-3-Hydroxy-3-methyl-2-oxopentanoate (R05069, EC 1.1.1.86). Catalysed by ketol-acid reductoisomerase: ilvC.
8) (R)-3-Hydroxy-3-methyl-2-oxopentanoate <=> (R)-2,3-Dihydroxy-3-methylpentanoate. (R)-2,3-Dihydroxy-3-methylpentanoate + NADP+ <=> (R)-3-Hydroxy-3-methyl-2-oxopentanoate + NADPH + H+ (R05068, EC 1.1.1.86). Catalysed by ketol-acid reductoisomerase: ilvC.
9) (R)-2,3-Dihydroxy-3-methylpentanoate <=> (S)-3-Methyl-2-oxopentanoic acid. (R)-2,3-Dihydroxy-3-methylpentanoate <=> (S)-3-Methyl-2-oxopentanoic acid + H2O (R05070, EC 4.2.1.9). Catalysed by dihydroxy-acid dehydratase: ilvD.
10) (S)-3-Methyl-2-oxopentanoic acid <=> L-Isoleucine. Reaction R02199.

## Reaction sequence 2 (genes listed for only part of it)
1) 5-Phospho-alpha-D-ribose 1-diphosphate <=> 1-(5-Phospho-D-ribosyl)-ATP. 1-(5-Phospho-D-ribosyl)-ATP + Diphosphate <=> ATP + 5-Phospho-alpha-D-ribose 1-diphosphate (R01071, EC 2.4.2.17). Catalysed by ATP phosphoribosyltransferase: hisG (K1T34_45380).
2) 1-(5-Phospho-D-ribosyl)-ATP <=> Phosphoribosyl-AMP. Reaction R04035.
3) Phosphoribosyl-AMP <=> 5-(5-Phospho-D-ribosylaminoformimino)-1-(5-phosphoribosyl)-imidazole-4-carboxamide. Phosphoribosyl-AMP + H2O <=> 5-(5-Phospho-D-ribosylaminoformimino)-1-(5-phosphoribosyl)-imidazole-4-carboxamide (R04037, EC 3.5.4.19). Catalysed by phosphoribosyl-AMP cyclohydrolase: hisI (K1T34_29460).
4) 5-(5-Phospho-D-ribosylaminoformimino)-1-(5-phosphoribosyl)-imidazole-4-carboxamide <=> N-(5'-Phospho-D-1'-ribulosylformimino)-5-amino-1-(5''-phospho-D-ribosyl)-4-imidazolecarboxamide. Reaction R04640.
5) N-(5'-Phospho-D-1'-ribulosylformimino)-5-amino-1-(5''-phospho-D-ribosyl)-4-imidazolecarboxamide <=> D-erythro-1-(Imidazol-4-yl)glycerol 3-phosphate. N-(5'-Phospho-D-1'-ribulosylformimino)-5-amino-1-(5''-phospho-D-ribosyl)-4-imidazolecarboxamide + L-Glutamine <=> D-erythro-1-(Imidazol-4-yl)glycerol 3-phosphate + 1-(5'-Phosphoribosyl)-5-amino-4-imidazolecarboxamide + L-Glutamate (R04558, EC 4.3.2.10). Catalysed by imidazole glycerol-phosphate synthase subunit HisF: hisF (K1T34_29455); imidazole glycerol-phosphate synthase subunit HisH: hisH (K1T34_29415).
6) D-erythro-1-(Imidazol-4-yl)glycerol 3-phosphate <=> 3-(Imidazol-4-yl)-2-oxopropyl phosphate. D-erythro-1-(Imidazol-4-yl)glycerol 3-phosphate <=> 3-(Imidazol-4-yl)-2-oxopropyl phosphate + H2O (R03457, EC 4.2.1.19). Catalysed by imidazoleglycerol-phosphate dehydratase: hisB (K1T34_29355).
7) 3-(Imidazol-4-yl)-2-oxopropyl phosphate <=> L-Histidinol phosphate. Reaction R03243.
8) L-Histidinol phosphate <=> L-Histidinol. L-Histidinol phosphate + H2O <=> L-Histidinol + Orthophosphate (R03013, EC 3.1.3.15). Catalysed by histidinol-phosphatase (PHP family): K1T34_18125; histidinol-phosphatase: hisN (K1T34_23385).
9) L-Histidinol <=> L-Histidinal. L-Histidinol + NAD+ <=> L-Histidinal + NADH + H+ (R03012, EC 1.1.1.23). Catalysed by histidinol dehydrogenase: hisD (K1T34_29345).
10) L-Histidinal <=> L-Histidine. L-Histidinal + H2O + NAD+ <=> L-Histidine + NADH + H+ (R01163, EC 1.1.1.23). Catalysed by histidinol dehydrogenase: hisD.

## Reaction sequence 3 (genes listed for only part of it)
1) D-Glyceraldehyde 3-phosphate + Pyruvate <=> 1-Deoxy-D-xylulose 5-phosphate. Pyruvate + D-Glyceraldehyde 3-phosphate <=> 1-Deoxy-D-xylulose 5-phosphate + CO2 (R05636, EC 2.2.1.7). Catalysed by 1-deoxy-D-xylulose-5-phosphate synthase: dxs (K1T34_31300), dxs (K1T34_42975).
2) 1-Deoxy-D-xylulose 5-phosphate <=> 2-C-Methyl-D-erythritol 4-phosphate. 2-C-Methyl-D-erythritol 4-phosphate + NADP+ <=> 1-Deoxy-D-xylulose 5-phosphate + NADPH + H+ (R05688, EC 1.1.1.267). Catalysed by 1-deoxy-D-xylulose-5-phosphate reductoisomerase: dxr (K1T34_28450).
3) 2-C-Methyl-D-erythritol 4-phosphate <=> 4-(Cytidine 5'-diphospho)-2-C-methyl-D-erythritol. Reaction R05633.
4) 4-(Cytidine 5'-diphospho)-2-C-methyl-D-erythritol <=> 2-Phospho-4-(cytidine 5'-diphospho)-2-C-methyl-D-erythritol. 4-(Cytidine 5'-diphospho)-2-C-methyl-D-erythritol + ATP <=> 2-Phospho-4-(cytidine 5'-diphospho)-2-C-methyl-D-erythritol + ADP (R05634, EC 2.7.1.148). Catalysed by 4-diphosphocytidyl-2-C-methyl-D-erythritol kinase: K1T34_11870.
5) 2-Phospho-4-(cytidine 5'-diphospho)-2-C-methyl-D-erythritol <=> 2-C-Methyl-D-erythritol 2,4-cyclodiphosphate. 2-Phospho-4-(cytidine 5'-diphospho)-2-C-methyl-D-erythritol <=> 2-C-Methyl-D-erythritol 2,4-cyclodiphosphate + CMP (R05637, EC 4.6.1.12). Catalysed by 2-C-methyl-D-erythritol 2,4-cyclodiphosphate synthase: ispF (K1T34_14390).
6) 2-C-Methyl-D-erythritol 2,4-cyclodiphosphate <=> 1-Hydroxy-2-methyl-2-butenyl 4-diphosphate. 2-C-Methyl-D-erythritol 2,4-cyclodiphosphate + 2 Reduced ferredoxin <=> 1-Hydroxy-2-methyl-2-butenyl 4-diphosphate + H2O + 2 Oxidized ferredoxin (R08689, EC 1.17.7.1). Catalysed by (E)-4-hydroxy-3-methylbut-2-enyl-diphosphate synthase: ispG (K1T34_28460). Alternatively: 1-Hydroxy-2-methyl-2-butenyl 4-diphosphate + H2O + Oxidized flavodoxin <=> 2-C-Methyl-D-erythritol 2,4-cyclodiphosphate + Reduced flavodoxin (R10859, EC 1.17.7.3). Catalysed by (E)-4-hydroxy-3-methylbut-2-enyl-diphosphate synthase: ispG.
7) 1-Hydroxy-2-methyl-2-butenyl 4-diphosphate <=> Isopentenyl diphosphate. Reaction R05884.
8) Isopentenyl diphosphate <=> Dimethylallyl diphosphate (R01123, EC 5.3.3.2). Catalysed by isopentenyl-diphosphate Delta-isomerase: idi (K1T34_15965).

## Reaction sequence 4 (genes listed for only part of it)
1) Acetyl-CoA + Oxaloacetate <=> Citrate. Citrate + CoA <=> Acetyl-CoA + H2O + Oxaloacetate (R00351, EC 2.3.3.1). Catalysed by citrate synthase: K1T34_13225.
2) Citrate <=> cis-Aconitate. Citrate <=> cis-Aconitate + H2O (R01325, EC 4.2.1.3). Catalysed by aconitate hydratase A / 2-methylisocitrate dehydratase: K1T34_36555, acnA (K1T34_45535).
3) cis-Aconitate <=> Isocitrate. Isocitrate <=> cis-Aconitate + H2O (R01900, EC 4.2.1.3). Catalysed by aconitate hydratase A / 2-methylisocitrate dehydratase: K1T34_36555, acnA.
4) Isocitrate <=> Glyoxylate. Isocitrate <=> Succinate + Glyoxylate (R00479, EC 4.1.3.1). Catalysed by isocitrate/methylisocitrate lyase: aceA (K1T34_26890).
5) Acetyl-CoA + Glyoxylate <=> (S)-Malate. (S)-Malate + CoA <=> Acetyl-CoA + H2O + Glyoxylate (R00472, EC 2.3.3.9). Catalysed by malate synthase: aceB (K1T34_26895), aceB (K1T34_28045).
6) (S)-Malate <=> Oxaloacetate. Reaction R00342.

## Reaction sequence 5
1) 3-Methyl-2-oxobutanoic acid + Acetyl-CoA <=> alpha-Isopropylmalate. alpha-Isopropylmalate + CoA <=> Acetyl-CoA + 3-Methyl-2-oxobutanoic acid + H2O (R01213, EC 2.3.3.13). Catalysed by 2-isopropylmalate synthase: leuA (K1T34_15240), cimA (K1T34_27155).
2) alpha-Isopropylmalate <=> (2R,3S)-3-Isopropylmalate. alpha-Isopropylmalate <=> 2-Isopropylmaleate + H2O (R03968, EC 4.2.1.33). Catalysed by 3-isopropylmalate/(R)-2-methylmalate dehydratase small subunit: K1T34_34405. Then: (2R,3S)-3-Isopropylmalate <=> 2-Isopropylmaleate + H2O (R04001, EC 4.2.1.33). Catalysed by 3-isopropylmalate/(R)-2-methylmalate dehydratase small subunit: K1T34_34405.
3) (2R,3S)-3-Isopropylmalate => 4-Methyl-2-oxopentanoate. (2R,3S)-3-Isopropylmalate + NAD+ <=> (2S)-2-Isopropyl-3-oxosuccinate + NADH + H+ (R04426, EC 1.1.1.85). Catalysed by 3-isopropylmalate dehydrogenase: K1T34_35505. Then: 4-Methyl-2-oxopentanoate + CO2 <=> (2S)-2-Isopropyl-3-oxosuccinate (R01652). Non-enzymatic.

## Reaction sequence 6
1) D-Glucose 1-phosphate <=> dTDP-glucose. dTTP + D-Glucose 1-phosphate <=> Diphosphate + dTDP-glucose (R02328, EC 2.7.7.24). Catalysed by glucose-1-phosphate thymidylyltransferase: rfbA (K1T34_21570).
2) dTDP-glucose <=> dTDP-4-oxo-6-deoxy-D-glucose. dTDP-glucose <=> dTDP-4-oxo-6-deoxy-D-glucose + H2O (R06513, EC 4.2.1.46). Catalysed by dTDP-glucose 4,6-dehydratase: rfbB (K1T34_23560).
3) dTDP-4-oxo-6-deoxy-D-glucose <=> dTDP-4-dehydro-beta-L-rhamnose (R06514, EC 5.1.3.13). Catalysed by dTDP-4-dehydrorhamnose 3,5-epimerase: rfbC (K1T34_21505).
4) dTDP-4-dehydro-beta-L-rhamnose <=> dTDP-L-rhamnose. dTDP-L-rhamnose + NADP+ <=> dTDP-4-dehydro-beta-L-rhamnose + NADPH + H+ (R02777, EC 1.1.1.133). Catalysed by dTDP-4-dehydrorhamnose reductase: rfbD (K1T34_23565).

## Reaction sequence 7 (genes listed for only part of it)
1) Ammonia <=> L-Glutamine. ATP + L-Glutamate + Ammonia <=> ADP + Orthophosphate + L-Glutamine (R00253, EC 6.3.1.2). Catalysed by glutamine synthetase: glnA (K1T34_24670), K1T34_31140, glnA (K1T34_33735).
2) L-Glutamine <=> Carbamoyl phosphate. 2 ATP + L-Glutamine + HCO3- + H2O <=> 2 ADP + Orthophosphate + L-Glutamate + Carbamoyl phosphate (R00575, EC 6.3.5.5). Catalysed by carbamoyl-phosphate synthase large subunit: carB (K1T34_31975); carbamoyl-phosphate synthase small subunit: carA (K1T34_31970).
3) Carbamoyl phosphate <=> L-Citrulline. Carbamoyl phosphate + L-Ornithine <=> Orthophosphate + L-Citrulline (R01398, EC 2.1.3.3). Catalysed by ornithine carbamoyltransferase: argF (K1T34_51015).
4) L-Citrulline <=> N-(L-Arginino)succinate. Reaction R01954.
5) N-(L-Arginino)succinate <=> L-Arginine. N-(L-Arginino)succinate <=> Fumarate + L-Arginine (R01086, EC 4.3.2.1). Catalysed by argininosuccinate lyase: argH (K1T34_51000).
6) L-Arginine <=> CO2 + Ammonia. Reaction R13308.

## Reaction sequence 8
1) Dimethylallyl diphosphate + Isopentenyl diphosphate <=> Geranyl diphosphate. Dimethylallyl diphosphate + Isopentenyl diphosphate <=> Diphosphate + Geranyl diphosphate (R01658, EC 2.5.1.1). Catalysed by geranylgeranyl diphosphate synthase, type I: K1T34_36175.
2) Geranyl diphosphate + Isopentenyl diphosphate <=> trans,trans-Farnesyl diphosphate. Geranyl diphosphate + Isopentenyl diphosphate <=> Diphosphate + trans,trans-Farnesyl diphosphate (R02003, EC 2.5.1.10). Catalysed by geranylgeranyl diphosphate synthase, type I: K1T34_36175.
3) trans,trans-Farnesyl diphosphate + Isopentenyl diphosphate <=> Geranylgeranyl diphosphate. trans,trans-Farnesyl diphosphate + Isopentenyl diphosphate <=> Diphosphate + Geranylgeranyl diphosphate (R02061, EC 2.5.1.29). Catalysed by geranylgeranyl diphosphate synthase, type I: K1T34_36175.

## Reaction sequence 9 (genes listed for only part of it)
1) D-Glucose 1-phosphate <=> ADP-glucose. ATP + D-Glucose 1-phosphate <=> Diphosphate + ADP-glucose (R00948, EC 2.7.7.27). Catalysed by glucose-1-phosphate adenylyltransferase: glgC (K1T34_34910).
2) ADP-glucose <=> Amylose. Reaction R02421.
3) Amylose <=> Starch (R02110, EC 2.4.1.18). Catalysed by 1,4-alpha-glucan branching enzyme: glgB (K1T34_50355).
4) Starch <=> Maltodextrin. Starch + n H2O <=> (n+1) Maltodextrin (R11261, EC 3.2.1.68). Catalysed by isoamylase: glgX (K1T34_50385), glgX (K1T34_50400).
5) Maltodextrin <=> 1-alpha-D-[(1->4)-alpha-D-Glucosyl](n-1)-alpha-D-glucopyranoside (R01824, EC 5.4.99.15). Catalysed by (1->4)-alpha-D-glucan 1-alpha-D-glucosylmutase: treY (K1T34_50395).
6) 1-alpha-D-[(1->4)-alpha-D-Glucosyl](n-1)-alpha-D-glucopyranoside <=> alpha,alpha-Trehalose. 1-alpha-D-[(1->4)-alpha-D-Glucosyl](n-1)-alpha-D-glucopyranoside + H2O <=> alpha,alpha-Trehalose + Maltodextrin (R11256, EC 3.2.1.141). Catalysed by maltooligosyltrehalose trehalohydrolase: treZ (K1T34_50390).

## Reaction sequence 10 (genes listed for only part of it)
1) L-Glutamyl-tRNA(Glu) <=> (S)-4-Amino-5-oxopentanoate. Reaction R04109.
2) (S)-4-Amino-5-oxopentanoate <=> 5-Aminolevulinate. Reaction R02272.
3) 5-Aminolevulinate <=> Porphobilinogen. 2 5-Aminolevulinate <=> Porphobilinogen + 2 H2O (R00036, EC 4.2.1.24). Catalysed by porphobilinogen synthase: hemB (K1T34_21115).
4) Porphobilinogen <=> Hydroxymethylbilane. 4 Porphobilinogen + H2O <=> Hydroxymethylbilane + 4 Ammonia (R00084, EC 2.5.1.61). Catalysed by hydroxymethylbilane synthase: hemC (K1T34_21105).
5) Hydroxymethylbilane <=> Uroporphyrinogen III. Reaction R03165.
6) Uroporphyrinogen III <=> Precorrin 2. 2 S-Adenosyl-L-methionine + Uroporphyrinogen III <=> 2 S-Adenosyl-L-homocysteine + Precorrin 2 (R03194, EC 2.1.1.107). Catalysed by uroporphyrin-III C-methyltransferase / precorrin-2 dehydrogenase / sirohydrochlorin ferrochelatase: cobA (K1T34_45720).
7) Precorrin 2 <=> Sirohydrochlorin. Precorrin 2 + NAD+ <=> Sirohydrochlorin + NADH + H+ (R03947, EC 1.3.1.76). Catalysed by uroporphyrin-III C-methyltransferase / precorrin-2 dehydrogenase / sirohydrochlorin ferrochelatase: cobA.
8) Sirohydrochlorin <=> Siroheme. Siroheme + 2 H+ <=> Fe2+ + Sirohydrochlorin (R02864, EC 4.99.1.4). Catalysed by uroporphyrin-III C-methyltransferase / precorrin-2 dehydrogenase / sirohydrochlorin ferrochelatase: cobA.

## Reaction sequence 11 (genes listed for only part of it)
1) Glycine <=> 5-Aminolevulinate. Reaction R00830.
2) 5-Aminolevulinate <=> Porphobilinogen. Reaction R00036 (hemB), as in step 3 of reaction sequence 10.
3) Porphobilinogen <=> Hydroxymethylbilane. Reaction R00084 (hemC), as in step 4 of reaction sequence 10.
4) Hydroxymethylbilane <=> Uroporphyrinogen III. Reaction R03165.
5) Uroporphyrinogen III <=> Coproporphyrinogen III. Uroporphyrinogen III <=> Coproporphyrinogen III + 4 CO2 (R03197, EC 4.1.1.37). Catalysed by uroporphyrinogen decarboxylase: hemE (K1T34_31415).
6) Coproporphyrinogen III <=> Protoporphyrinogen IX. Reaction R03220.
7) Protoporphyrinogen IX <=> Protoporphyrin. Protoporphyrinogen IX + 3 Oxygen <=> Protoporphyrin + 3 Hydrogen peroxide (R03222, EC 1.3.3.4). Catalysed by protoporphyrinogen/coproporphyrinogen III oxidase: hemG (K1T34_31420).
8) Protoporphyrin <=> Heme. Reaction R00310.

## Reaction sequence 12 (genes listed for only part of it)
1) Lycopene <=> gamma-Carotene (R05341, EC 5.5.1.19). Catalysed by lycopene beta-cyclase: K1T34_33445.
2) gamma-Carotene <=> beta-Carotene (R03824, EC 5.5.1.19). Catalysed by lycopene beta-cyclase: K1T34_33445.
3) beta-Carotene <=> beta-Cryptoxanthin. Reaction R07558.
4) beta-Cryptoxanthin <=> Zeaxanthin. Reaction R07559.

## Further reactions
  3-Oxo-OPC8-CoA <=> OPC6-CoA. OPC6-CoA + Acetyl-CoA <=> CoA + 3-Oxo-OPC8-CoA (R07891, EC 2.3.1.16). Catalysed by acetyl-CoA acyltransferase: K1T34_30920.
  3-Oxo-OPC6-CoA <=> OPC4-CoA. OPC4-CoA + Acetyl-CoA <=> CoA + 3-Oxo-OPC6-CoA (R07895, EC 2.3.1.16). Catalysed by acetyl-CoA acyltransferase: K1T34_30920.
  3-Oxo-OPC4-CoA <=> (+)-7-Isojasmonic acid CoA. (+)-7-Isojasmonic acid CoA + Acetyl-CoA <=> CoA + 3-Oxo-OPC4-CoA (R07899, EC 2.3.1.16). Catalysed by acetyl-CoA acyltransferase: K1T34_30920.
  15-cis-Phytoene <=> all-trans-Phytofluene. 15-cis-Phytoene + Acceptor <=> all-trans-Phytofluene + Reduced acceptor (R09692, EC 1.3.99.28, 1.3.99.29, 1.3.99.31). Catalysed by phytoene desaturase: crtI (K1T34_29655).
  all-trans-Phytofluene <=> all-trans-zeta-Carotene. all-trans-Phytofluene + Acceptor <=> all-trans-zeta-Carotene + Reduced acceptor (R04787, EC 1.3.99.28, 1.3.99.29, 1.3.99.31). Catalysed by phytoene desaturase: crtI.
  all-trans-zeta-Carotene <=> all-trans-Neurosporene. all-trans-zeta-Carotene + Reduced acceptor + Oxygen <=> all-trans-Neurosporene + 2 H2O + Acceptor (R04798, EC 1.3.99.26, 1.3.99.28, 1.3.99.31). Catalysed by phytoene desaturase: crtI.
  all-trans-Neurosporene <=> Lycopene. all-trans-Neurosporene + Reduced acceptor + Oxygen <=> Lycopene + Acceptor + 2 H2O (R04800, EC 1.3.99.26, 1.3.99.31). Catalysed by phytoene desaturase: crtI.
  Acetyl-CoA <=> Acetoacetyl-CoA. 2 Acetyl-CoA <=> CoA + Acetoacetyl-CoA (R00238, EC 2.3.1.16, 2.3.1.9). Catalysed by acetyl-CoA C-acetyltransferase: K1T34_10820, K1T34_37710; acetyl-CoA acyltransferase: K1T34_30920.
  Isochorismate <=> 2-Succinyl-5-enolpyruvyl-6-hydroxy-3-cyclohexene-1-carboxylate. Isochorismate + 2-Oxoglutarate <=> 2-Succinyl-5-enolpyruvyl-6-hydroxy-3-cyclohexene-1-carboxylate + CO2 (R08165, EC 2.2.1.9). Catalysed by 2-succinyl-5-enolpyruvyl-6-hydroxy-3-cyclohexene-1-carboxylate synthase: menD (K1T34_21255).
  2-Succinylbenzoate <=> 2-Succinylbenzoyl-CoA. ATP + 2-Succinylbenzoate + CoA <=> AMP + Diphosphate + 2-Succinylbenzoyl-CoA (R04030, EC 6.2.1.26). Catalysed by o-succinylbenzoate---CoA ligase: menE (K1T34_21245).
  Hydrogen peroxide <=> Oxygen. 2 Hydrogen peroxide <=> Oxygen + 2 H2O (R00009, EC 1.11.1.6). Catalysed by catalase: K1T34_44350.
  Glycine <=> L-Serine. 5,10-Methylenetetrahydrofolate + Glycine + H2O <=> Tetrahydrofolate + L-Serine (R00945, EC 2.1.2.1). Catalysed by glycine hydroxymethyltransferase: K1T34_43885.
  Glycine <=> Ammonia. Glycine + Tetrahydrofolate + NAD+ <=> 5,10-Methylenetetrahydrofolate + Ammonia + CO2 + NADH + H+ (R01221, EC 1.4.1.27). Catalysed by glycine cleavage system P protein (glycine dehydrogenase): gcvP (K1T34_27520); dihydrolipoyl dehydrogenase: lpdA (K1T34_04730), lpdA (K1T34_28955); glycine cleavage system T protein (aminomethyltransferase): gcvT (K1T34_27525); glycine cleavage system H protein: gcvH (K1T34_06200), gcvH (K1T34_27530), gcvH (K1T34_45685).
  GTP <=> 2,5-Diamino-6-(5-phospho-D-ribosylamino)pyrimidin-4(3H)-one. GTP + 4 H2O <=> Formate + 2,5-Diamino-6-(5-phospho-D-ribosylamino)pyrimidin-4(3H)-one + 2 Orthophosphate (R00425, EC 3.5.4.25). Catalysed by 3,4-dihydroxy 2-butanone 4-phosphate synthase / GTP cyclohydrolase II: K1T34_02025, K1T34_32085.
  D-Ribulose 5-phosphate <=> L-3,4-Dihydroxybutan-2-one 4-phosphate. D-Ribulose 5-phosphate <=> L-3,4-Dihydroxybutan-2-one 4-phosphate + Formate (R07281, EC 4.1.99.12). Catalysed by 3,4-dihydroxy 2-butanone 4-phosphate synthase / GTP cyclohydrolase II: K1T34_02025, K1T34_32085.
  5-Amino-6-(1-D-ribitylamino)uracil + L-3,4-Dihydroxybutan-2-one 4-phosphate <=> 6,7-Dimethyl-8-(D-ribityl)lumazine. 5-Amino-6-(1-D-ribitylamino)uracil + L-3,4-Dihydroxybutan-2-one 4-phosphate <=> 6,7-Dimethyl-8-(D-ribityl)lumazine + 2 H2O + Orthophosphate (R04457, EC 2.5.1.78). Catalysed by 6,7-dimethyl-8-ribityllumazine synthase: ribH (K1T34_32090).
  D-Mannose 6-phosphate <=> D-Mannose 1-phosphate (R01818, EC 5.4.2.8). Catalysed by phosphomannomutase: K1T34_23075.
  Indoleglycerol phosphate <=> Indole. Indoleglycerol phosphate <=> Indole + D-Glyceraldehyde 3-phosphate (R02340, EC 4.2.1.20). Catalysed by tryptophan synthase alpha chain: trpA (K1T34_29535).
  L-Methionine <=> S-Adenosyl-L-methionine. Orthophosphate + Diphosphate + S-Adenosyl-L-methionine <=> ATP + L-Methionine + H2O (R00177, EC 2.5.1.6). Catalysed by S-adenosylmethionine synthetase: metK (K1T34_32005).
  Protomycinolide IV <=> Mycinamicin VIII. dTDP-D-desosamine + Protomycinolide IV <=> Mycinamicin VIII + dTDP (R10876, EC 2.4.1.-). Catalysed by protomycinolide IV desosaminyltransferase: K1T34_34145.
  LL-2,6-Diaminoheptanedioate <=> meso-2,6-Diaminoheptanedioate (R02735, EC 5.1.1.7). Catalysed by diaminopimelate epimerase: dapF (K1T34_29930).
  2-Dehydro-3-deoxy-D-arabino-heptonate 7-phosphate <=> 3-Dehydroquinate. 2-Dehydro-3-deoxy-D-arabino-heptonate 7-phosphate <=> 3-Dehydroquinate + Orthophosphate (R03083, EC 4.2.3.4). Catalysed by 3-dehydroquinate synthase: aroB (K1T34_31905).
  Shikimate 3-phosphate <=> 5-O-(1-Carboxyvinyl)-3-phosphoshikimate. Phosphoenolpyruvate + Shikimate 3-phosphate <=> Orthophosphate + 5-O-(1-Carboxyvinyl)-3-phosphoshikimate (R03460, EC 2.5.1.19). Catalysed by 3-phosphoshikimate 1-carboxyvinyltransferase: aroA (K1T34_50895).
  5-O-(1-Carboxyvinyl)-3-phosphoshikimate <=> Chorismate. 5-O-(1-Carboxyvinyl)-3-phosphoshikimate <=> Chorismate + Orthophosphate (R01714, EC 4.2.3.5). Catalysed by chorismate synthase: aroC (K1T34_31895).
  O-Phospho-L-serine <=> N-[(2S)-2-Amino-2-carboxyethyl]-L-glutamate. O-Phospho-L-serine + L-Glutamate <=> N-[(2S)-2-Amino-2-carboxyethyl]-L-glutamate + Orthophosphate (R11705, EC 2.5.1.140). Catalysed by N-(2-amino-2-carboxyethyl)-L-glutamate synthase: sbnA (K1T34_38520).
  1-(2-Carboxyphenylamino)-1-deoxy-D-ribulose 5-phosphate <=> Indoleglycerol phosphate. 1-(2-Carboxyphenylamino)-1-deoxy-D-ribulose 5-phosphate <=> Indoleglycerol phosphate + CO2 + H2O (R03508, EC 4.1.1.48). Catalysed by indole-3-glycerol phosphate synthase: trpC (K1T34_11665), trpC (K1T34_29525).
  Indoleglycerol phosphate <=> L-Tryptophan. L-Serine + Indoleglycerol phosphate <=> L-Tryptophan + D-Glyceraldehyde 3-phosphate + H2O (R02722, EC 4.2.1.20). Catalysed by tryptophan synthase alpha chain: trpA.
  3-Methyl-2-oxobutanoic acid <=> 2-Dehydropantoate. 5,10-Methylenetetrahydrofolate + 3-Methyl-2-oxobutanoic acid + H2O <=> Tetrahydrofolate + 2-Dehydropantoate (R01226, EC 2.1.2.11). Catalysed by 3-methyl-2-oxobutanoate hydroxymethyltransferase: K1T34_02395.
  (R)-Pantoate + beta-Alanine <=> Pantothenate. ATP + (R)-Pantoate + beta-Alanine <=> AMP + Diphosphate + Pantothenate (R02473, EC 6.3.2.1). Catalysed by pantoate--beta-alanine ligase: panC (K1T34_14610).
  L-Homoserine <=> O-Phospho-L-homoserine. ATP + L-Homoserine <=> ADP + O-Phospho-L-homoserine (R01771, EC 2.7.1.39). Catalysed by homoserine kinase: thrB (K1T34_09015).
  delta-Carotene <=> alpha-Carotene (R06962, EC 5.5.1.19). Catalysed by lycopene beta-cyclase: K1T34_33445.
  Prephenate <=> Phenylpyruvate. Prephenate <=> Phenylpyruvate + H2O + CO2 (R01373, EC 4.2.1.51). Catalysed by prephenate dehydratase: pheA (K1T34_18975).
  L-Arogenate <=> L-Phenylalanine. L-Arogenate <=> L-Phenylalanine + H2O + CO2 (R00691, EC 4.2.1.51). Catalysed by prephenate dehydratase: pheA.

The pathway described above: Biosynthesis of secondary metabolites - Amycolatopsis sp. DSM 110486
KEGG pathway amyd01110
Class: Pathway map
